# Monobactam biosynthesis - Nocardioides sp. TF02-7
KEGG pathway nof00261
Organism: Nocardioides sp. TF02-7 (Prokaryotes > Bacteria > Actinomycetota > Nocardioides)
Derived from the reference map by orthology, which does not show that the pathway is active here.
Only part of this genome's gene assignments is listed here.
Class: Metabolism > Biosynthesis of other secondary metabolites

Monobactams are beta-lactam antibiotics containing a monocyclic beta-lactam nucleus, which is structurally different from penicillin and cephalosporin core structures with another fused ring. This diagram shows biosynthesis of nocardicin A, a naturally occurring monobactam, via the pentapeptide formed by condensation of L-4-hydroxyphenylglycine (L-pHPG), L-arginine and L-serine. Other naturally occurring monobactams are also shown but the biosynthetic pathway is not yet fully characterized. Sulfazecin and other 3-aminomonobactamic acid derivatives are derived from serine or threonine, and tabtoxinine-beta-lactam is a phytotoxin. Aztreonam, a synthetic monobactam originally isolated as SQ 26,180 from Chromobacterium violaceum, is the first clinically used monobactam.

## Reactions
  Sulfate => Adenylyl sulfate. ATP + Sulfate <=> Diphosphate + Adenylyl sulfate (R00529, EC 2.7.7.4). Catalysed by sulfate adenylyltransferase subunit 1: cysN (MF408_13205); sulfate adenylyltransferase subunit 2: cysD (MF408_13210).
  Pyruvate + L-Aspartate 4-semialdehyde => (2S,4S)-4-Hydroxy-2,3,4,5-tetrahydrodipicolinate. L-Aspartate 4-semialdehyde + Pyruvate <=> (2S,4S)-4-Hydroxy-2,3,4,5-tetrahydrodipicolinate + H2O (R10147, EC 4.3.3.7). Catalysed by 4-hydroxy-tetrahydrodipicolinate synthase: dapA (MF408_23775).
  (2S,4S)-4-Hydroxy-2,3,4,5-tetrahydrodipicolinate => 2,3,4,5-Tetrahydrodipicolinate. 2,3,4,5-Tetrahydrodipicolinate + NAD+ + H2O <=> (2S,4S)-4-Hydroxy-2,3,4,5-tetrahydrodipicolinate + NADH + H+ (R04198, EC 1.17.1.8). Catalysed by 4-hydroxy-tetrahydrodipicolinate reductase: dapB (MF408_18920).
  (2S,4S)-4-Hydroxy-2,3,4,5-tetrahydrodipicolinate => 2,3,4,5-Tetrahydrodipicolinate. 2,3,4,5-Tetrahydrodipicolinate + NADP+ + H2O <=> (2S,4S)-4-Hydroxy-2,3,4,5-tetrahydrodipicolinate + NADPH + H+ (R04199, EC 1.17.1.8). Catalysed by 4-hydroxy-tetrahydrodipicolinate reductase: dapB.
